Cardiolipin Biosynthesis CL(14:1(9Z)/14:1(9Z)/15:0/25:1(9Z)) (PW010566)

Organism: Saccharomyces cerevisiae S288C
Source: YMDB

Proteins:
Probable 1-acyl-sn-glycerol-3-phosphate acyltransferase (SLC1, YDL052C, P33333); Glycerol-3-phosphate O-acyltransferase 1 (GPT1, YBL011W, P32784); Glycerol-3-phosphate O-acyltransferase 2 (GPT2, YKR067W, P36148); Lysophospholipid acyltransferase (ALE1, YOR175C, Q08548); CDP-diacylglycerol--glycerol-3-phosphate 3-phosphatidyltransferase (PGS1, YCL004W, P25578); Phosphatidate cytidylyltransferase (CDS1, YBR029C, P38221); Cardiolipin synthase (CRD1, YDL142C, Q07560); Lipase 5 (TGL5, YOR081C, Q12043); Lipase 4 (TGL4, YKR089C, P36165); Phosphatidylglycerophosphatase GEP4, mitochondrial (GEP4, YHR100C, P38812); Taz1p (N1NWI7); Cld1p (N1P9W4); Mitochondrial distribution and morphology protein 35 (MDM35, YKL053C-A, O60200); Mitochondrial distribution and morphology protein 10 (MDM10, YAL010C, P18409); Maintenance of mitochondrial morphology protein 1 (MMM1, YLL006W, P41800); Mitochondrial distribution and morphology protein 34 (MDM34, YGL219C, P53083); Phosphatidate cytidylyltransferase, mitochondrial (TAM41, YGR046W, P53230); Protein UPS1, mitochondrial (UPS1, YLR193C, Q05776); Lysophosphatidic acid:oleoyl-CoA acyltransferase 1 (LOA1, YPR139C, Q06508); Mitochondrial distribution and morphology protein 12 (MDM12, YOL009C, Q92328)

Metabolites:
Coenzyme A; Glycerol 3-phosphate; Pyrophosphate; LPA(16:0/0:0); Cytidine triphosphate; Palmityl-CoA; Dihydroxyacetone phosphate; Cytidine monophosphate; NADPH; NADP; hexadec-2-enoyl-CoA; palmitoyl-CoA; hydron; water; phosphate; PA(16:0/16:1(9Z)); CL(14:1(9Z)/14:1(9Z)/15:0/25:1(9Z)); 1-MLCL(0:0/14:1(9Z)/14:1(9Z)/15:0); 2-MLCL(14:1(9Z)/14:1(9Z)/15:0/0:0); CDP-DG(14:1(9Z)/14:1(9Z)); CDP-DG(15:0/25:1(9Z)); PA(14:1(9Z)/14:1(9Z)); PGP(16:0/16:0); PG(16:0/16:0); Glycerone phosphate

Reactions of these enzymes among the pathway's metabolites:
1. PA(14:1(9Z)/14:1(9Z)) + Hydrogen Ion + Cytidine triphosphate => Pyrophosphate + CDP-DG(14:1(9Z)/14:1(9Z)); enzyme: Phosphatidate cytidylyltransferase (CDS1), Phosphatidate cytidylyltransferase, mitochondrial (TAM41)
2. CDP-DG(14:1(9Z)/14:1(9Z)) + Glycerol 3-phosphate => PGP(16:0/16:0) + Hydrogen Ion + Cytidine monophosphate; enzyme: CDP-diacylglycerol--glycerol-3-phosphate 3-phosphatidyltransferase (PGS1)
3. PGP(16:0/16:0) + water => phosphate + PG(16:0/16:0); enzyme: Phosphatidylglycerophosphatase GEP4, mitochondrial (GEP4)
4. PG(16:0/16:0) + CDP-DG(15:0/25:1(9Z)) => Cytidine monophosphate + Hydrogen Ion + CL(14:1(9Z)/14:1(9Z)/15:0/25:1(9Z)); enzyme: Cardiolipin synthase (CRD1)
5. CL(14:1(9Z)/14:1(9Z)/15:0/25:1(9Z)) => 1-MLCL(0:0/14:1(9Z)/14:1(9Z)/15:0); enzyme: Cld1p (N1P9W4)
6. 2-MLCL(14:1(9Z)/14:1(9Z)/15:0/0:0) => CL(14:1(9Z)/14:1(9Z)/15:0/25:1(9Z)); enzyme: Taz1p (N1NWI7)